AGORA2 Cutibacterium acnes HL103PA1, a genome-scale metabolic model of Cutibacterium acnes HL103PA1: subsystems with one or two reactions

- 3-hydroxypropanoyl-CoA(4-) ⇌ H2O + acryloyl-CoA(4-) in the cytosol. 3-Hydroxypropionyl-CoA hydro-lyase, encoded by WP_002514902.1.
Subsystem: Carbon fixation pathways in prokaryotes

- 4-nitrophenyl phosphate(2-) + H2O → H+ + phosphate + 4-Hydroxynitrobenzene, p-Nitrophenol in the cytosol. 4-Nitrophenyl phosphate phosphohydrolase (EC 3.1.3.1, 3.1.3.2, 3.1.3.41), encoded by WP_002513310.1 or WP_002512678.1 or WP_002512860.1 or WP_002520952.1.
- Dihydrophloroglucinol + H2O ⇌ 3-Hydroxy-5-oxohexanoate + H+ in the cytosol. Dihydrophloroglucinol hydrolase, encoded by HMPREF9341_RS07045.
Subsystem: Aminobenzoate degradation

- crotonoyl-CoA(4-) + H+ + NADH ⇌ Butanoyl-CoA + NAD+ in the cytosol. acyl-CoA dehydrogenase (butanoyl-CoA) (EC 1.3.8.1), encoded by HMPREF9341_RS09665.
- (R)-Acetoin + CoA + NAD+ ⇌ Acetaldehyde + Acetyl-CoA + H+ + NADH in the cytosol. acetoin dehydrogenase complex (EC 2.3.1.190), no gene assigned.
Subsystem: Butanoate metabolism

- Acyl coenzyme A + 1-Alkenylglycerophosphocholine ⇌ Choline plasmalogen + CoA + H+ in the cytosol. Acyl-CoA:1-O-alk-1-enyl-glycero-3-phosphocholine 2-O-acyltransferase, encoded by WP_002521182.1.
Subsystem: Ether lipid metabolism

- cis-beta-D-Glucosyl-2-hydroxycinnamate + H2O → cis-2-coumarate + D-glucose + H+ in the cytosol. Beta-D-Glucosyl-2-Coumarinate Glucohydrolase (EC 3.2.1.21), encoded by WP_002521691.1 or HMPREF9341_RS03650.
Subsystem: Stilbene, coumarine and lignin synthesis

- Biuret + H2O ⇌ Allophanate + Ammonium in the cytosol. biuret amidohydrolase, encoded by HMPREF9341_RS05850 or WP_002514339.1.
- Biuret + H2O + H+ ⇌ CO2 + Ammonium + Urea in the cytosol. Biuret amidohydrolase, encoded by WP_002514339.1 or HMPREF9341_RS05850.
Subsystem: Atrazine degradation

- (3S)-Citryl-CoA ⇌ Acetyl-CoA + H+ + Oxaloacetate in the cytosol. (3S)-citryl-CoA oxaloacetate-lyase (acetyl-CoA-forming), encoded by HMPREF9341_RS09460 or WP_002513533.1.
Subsystem: C5-branched dibasic acid metabolism

- 4 H+ [cytosol] + 0.5 O2 [cytosol] + Ubiquinol-8 [cytosol] → H2O [cytosol] + 4 H+ [extracellular space] + Ubiquinone-8 [cytosol]. Cytochrome Cbb3 oxidase (Ubiquinol) (EC 1.10.3.10), encoded by 765061.3.1890_7.peg or 765061.3.1901_8.peg or 765061.3.1902_6.peg or 765061.3.1903_5.peg.
- H2O + Diphosphate → H+ + 2 phosphate in the cytosol. Inorganic Diphosphatase (EC 3.6.1.1), encoded by WP_002512977.1 or HMPREF9341_RS07825.
Subsystem: Oxidative phosphorylation

- Cyanoglucoside + H2O ⇌ Cyanohydrin + D-glucose in the cytosol. Cyanoglycoside glucohydrolase, encoded by HMPREF9341_RS03650 or WP_002521691.1.
- (Z)-Phenylacetaldehyde oxime ⇌ Benzyl cyanide + H2O in the cytosol. (Z)-phenylacetaldehyde-oxime hydro-lyase, encoded by HMPREF9341_RS09370 or WP_002512698.1 or WP_002512634.1.
Subsystem: Cyanoamino acid metabolism

- 4-Carboxy-2-hydroxymuconate semialdehyde + H2O ⇌ 4-Carboxy-2-oxo-4-pentenoate + Formate + H+ in the cytosol. 4-Carboxy-2-hydroxymuconate semialdehyde Hydrolase, encoded by HMPREF9341_RS07045.
Subsystem: Benzoate degradation

- 4-Methylmuconolactone ⇌ 3-Methylmuconolactone in the cytosol. 4-Carboxymethyl-4-methylbut-2-en-1,4-olide methylmutase, encoded by WP_002514701.1.
Subsystem: Toluene degradation

- 7alpha,12alpha-Dihydroxy-3-oxochol-4-enoate ⇌ H2O + 12alpha-Hydroxy-3-oxochola-4,6-dienoate in the cytosol. 7alpha,12alpha-dihydroxy-3-oxochol-4-enoate hydro-lyase, encoded by WP_002513282.1.
Subsystem: Bile acid metabolism

- 2,6-Dihydroxypseudooxynicotine + H2O ⇌ 2,6-Dihydroxypyridine + 4-Methylaminobutyrate + H+ in the cytosol. 2,6-dihydroxypseudooxynicotine hydrolase, encoded by HMPREF9341_RS07045.
- 2,3-Dimethylmalate ⇌ Propionate + Pyruvate in the cytosol. 2,3-Dimethylmalate pyruvate-lyase, encoded by WP_002513816.1.
Subsystem: Nicotine degradation

- ecgonine ⇌ pseudoecgonine in the cytosol. Ecgonine Isomerase, cytoplasmic, encoded by HMPREF9341_RS09385.
Subsystem: Alkaloid synthesis

- H2O + Lactulose → D-Fructose + D-Galactose in the cytosol. B-galactosidase (Lactulose), encoded by 765061.3.2358_12.peg.
Subsystem: Heparan sulfate degradation

- L-Glutamyl-tRNA(Glu) + H+ + NADPH → L-Glutamate 1-semialdehyde + NADP+ + tRNA (Glu) in the cytosol. glutamyl-tRNA reductase (EC 1.2.1.70), encoded by WP_002521132.1 or HMPREF9341_RS07585.
- ATP + L-glutamate + tRNA (Glu) → AMP + L-Glutamyl-tRNA(Glu) + Diphosphate in the cytosol. Glutamyl-tRNA synthetase (EC 6.1.1.17), encoded by HMPREF9341_RS01450.
Subsystem: tRNA Charging

- D-Glycero-D-manno-heptose 1,7-bisphosphate + H2O → D-Glycero-D-manno-heptose 1-phosphate + phosphate in the cytosol. D-glycero-D-manno-heptose 1,7-bisphosphate phosphatase (EC 3.1.3.82, 3.1.3.83), encoded by WP_023269140.1.
- CTP + 3-Deoxy-D-manno-2-octulosonate → CMP-3-deoxy-D-manno-octulosonate + Diphosphate in the cytosol. 3-deoxy-manno-octulosonate cytidylyltransferase (EC 2.7.7.38), encoded by WP_002514330.1 or HMPREF9341_RS05885.
Subsystem: Lipopolysaccharide biosynthesis

- H2O + NAD+ + trans-Citral ⇌ Geranic acid + 2 H+ + NADH in the cytosol. geranial:NAD+ oxidoreductase, encoded by HMPREF9341_RS07535 or WP_002521141.1.
Subsystem: Geraniol degradation

- GTP + H2O → 7,8-dihydroneopterin 3-triphosphate(4-) + Formate + H+ in the cytosol. GTP Cyclohydrolase I (EC 3.5.4.16), encoded by 765061.3.666_1.peg.
- 4a-hydroxytetrahydrobiopterin → 6,7-dihydrobiopterin + H2O in the cytosol. Tetrahydrobiopterin-4A-Carbinolamine Dehydratase, encoded by WP_002521169.1.
Subsystem: Tetrahydrobiopterin metabolism

- 2-Hydroxy-6-oxo-7-methylocta-2,4-dienoate + H2O ⇌ H+ + Isobutyrate, 2-Methylpropanoate + 2-Oxopent-4-enoate in the cytosol. 2-Hydroxy-6-oxo-7-methylocta-2,4-dienoate acylhydrolase, encoded by HMPREF9341_RS07045.
- Acetate + H+ + 2-Oxopent-4-enoate ⇌ 2-Hydroxy-6-oxo-hept-2,4-dienoate + H2O in the cytosol. 2-hydroxymuconic semi-aldehyde (m-xylene), encoded by HMPREF9341_RS07045.
Subsystem: Xylene degradation

- gibberellin A1(1-) + H2O → GA2 + D-Galactose in the cytosol. Beta-Galactosidase (EC 3.2.1.23), encoded by WP_002514700.1 or HMPREF9341_RS00275.
Subsystem: Glycosphingolipid metabolism

- L-gulono-1,4-lactone + H2O ⇌ L-gulonate + H+ in the cytosol. L-Gulono-1,4-lactone lactonohydrolase, encoded by WP_002513276.1 or WP_002513475.1.
Subsystem: Ascorbate and aldarate metabolism

- Protein serine ⇌ [Protein]-D-serine in the cytosol. [Protein]-L-serine epimerase, encoded by WP_002517637.1 or HMPREF9341_RS00160.
Subsystem: Histone phosphorylation

- cis-2-Methyl-5-isopropylhexa-2,5-dienal + H2O + NAD+ ⇌ cis-2-Methyl-5-isopropylhexa-2,5-dienoic acid + 2 H+ + NADH in the cytosol. cis-2-Methyl-5-isopropylhexa-2,5-dienal dehydrogenase, encoded by HMPREF9341_RS07535 or WP_002521141.1.
- H2O + NAD+ + trans-2-Methyl-5-isopropylhexa-2,5-dienal ⇌ 2 H+ + NADH + trans-2-Methyl-5-isopropylhexa-2,5-dienoic acid in the cytosol. trans-2-Methyl-5-isopropylhexa-2,5-dienal dehydrogenase, encoded by WP_002521141.1 or HMPREF9341_RS07535.
Subsystem: Limonene and pinene degradation

- H2O + N-Methyl-2-oxoglutaramate ⇌ 2-Oxoglutarate + methylammonium in the cytosol. N-Methyl-2-oxoglutaramate methylamidohydrolase, encoded by WP_002520706.1.
Subsystem: Primary amine metabolism

- Ferricytochrome c + H2O + Nitric oxide ⇌ Ferrocytochrome C + 2 H+ + Nitrite in the cytosol. Cytochrome cd1 nitrite reductase (EC:1.7.2.1), encoded by 765061.3.482_43.peg.
Subsystem: Nitrogen metabolism

- ATP + CoA + H+ + oxalate(2-) ⇌ AMP + oxalyl-CoA + Diphosphate in the cytosol. Oxalate:CoA ligase (AMP-forming) (EC 6.2.1.8), encoded by HMPREF9341_RS07065 or WP_002513148.1.
Subsystem: Oxalate metabolism

- NAD+ + All-trans-Retinol ⇌ H+ + NADH + All-trans-Retinal in the cytosol. Retinol Dehydrogenase (All-Trans) (EC 1.1.1.1, 1.1.1.105), encoded by WP_032499880.1 or WP_002521768.1 or HMPREF9341_RS10485 or HMPREF9341_RS08910 or HMPREF9341_RS03855.
- All-trans-Retinol ⇌ 11-cis-retinol in the cytosol. Retinol Isomerase (11-Cis) (EC 5.2.1.7), encoded by WP_002513869.1.
Subsystem: Vitamin A metabolism

- H2O + Sedoheptulose 1,7-bisphosphate → phosphate + Sedoheptulose 7-phosphate in the cytosol. Sedoheptulose 1,7-bisphosphate 1-phosphohydrolase, encoded by WP_032502361.1.
Subsystem: Carbon fixation in photosynthetic organisms

- Hydrogen peroxide + Reduced thioredoxin → 2 H2O + Oxidized thioredoxin in the cytosol. hydrogen peroxide reductase (thioredoxin) (EC 1.11.1.7), encoded by HMPREF9341_RS06735 or WP_002521399.1 or WP_002513049.1 or HMPREF9341_RS09230.
- 2 Hydrogen peroxide → 2 H2O + O2 in the cytosol. Hydrogen-Peroxide:Hydrogen-Peroxide Oxidoreductase Ec:1.11.1.6, encoded by (HMPREF9341_RS08575 or WP_002520978.1) or (HMPREF9341_RS08575 or WP_002520978.1).
Subsystem: ROS detoxification

- N-[(R)-pantothenoyl]-L-cysteinate + ATP ⇌ N-((R)-4-Phosphopantothenoyl)-L-cysteine + ADP + H+ in the cytosol. ATP:Pantothenate 4-Phosphotransferase (EC 2.7.1.33), encoded by HMPREF9341_RS00730.
Subsystem: CoA catabolism

- NAD+ + 5beta-cholestane-3alpha,7alpha,26-triol ⇌ H+ + NADH + 3alpha,7alpha-dihydroxy-5beta-cholestan-26-al in the cytosol. Alcohol Dehydrogenase Bile Acid Biosynthesis, encoded by WP_032499880.1 or HMPREF9341_RS10485 or WP_002521768.1 or HMPREF9341_RS03855 or HMPREF9341_RS08910.
Subsystem: Bile acid synthesis